A KEGG organism pathway
Organism: Novilysobacter luteus (Prokaryotes > Bacteria > other Gammaproteobacteria > Novilysobacter) (part 5 of 6)
Genes are placed on KEGG's reference pathway by orthology. The organism may not use every step.

Further reactions
* CoA <=> Acyl-carrier protein. CoA + Apo-[acyl-carrier protein] <=> Adenosine 3',5'-bisphosphate + Acyl-carrier protein (R01625, EC 2.7.8.-). Catalysed by 4'-phosphopantetheinyl transferase: LYB30171_02504.
* Pantetheine 4'-phosphate <=> Dephospho-CoA. Dephospho-CoA + H2O <=> Pantetheine 4'-phosphate + AMP (R03036, EC 3.6.1.9). Catalysed by nucleoside triphosphate diphosphatase: mazG (LYB30171_02155).
* Acetoacetyl-CoA <=> Acetoacetate. Succinyl-CoA + Acetoacetate <=> Succinate + Acetoacetyl-CoA (R00410, EC 2.8.3.5). Catalysed by 3-oxoacid CoA-transferase subunit A: scoA (LYB30171_02302); 3-oxoacid CoA-transferase subunit B: scoB (LYB30171_02301).
* (S)-3-Hydroxybutanoyl-CoA <=> (R)-3-Hydroxybutanoyl-CoA (R03276, EC 5.1.2.3). Catalysed by 3-hydroxyacyl-CoA dehydrogenase / enoyl-CoA hydratase / 3-hydroxybutyryl-CoA epimerase: fadJ_1.
* (R)-3-Hydroxybutanoyl-CoA <=> Poly-beta-hydroxybutyrate. n (R)-3-Hydroxybutanoyl-CoA <=> Poly-beta-hydroxybutyrate + n CoA (R04254, EC 2.3.1.304). Catalysed by poly[(R)-3-hydroxyalkanoate] polymerase subunit PhaC: phaC (LYB30171_01534); poly[(R)-3-hydroxyalkanoate] polymerase subunit PhaE: phaE (LYB30171_01535).
* Poly-beta-hydroxybutyrate <=> (R)-3-((R)-3-Hydroxybutanoyloxy)butanoate. Poly-beta-hydroxybutyrate + H2O <=> Poly[(R)-3-hydroxybutanoate]x + (R)-3-((R)-3-Hydroxybutanoyloxy)butanoate (R05118, EC 3.1.1.75). Catalysed by poly(3-hydroxybutyrate) depolymerase: LYB30171_01967.
* Propanoyl-CoA <=> 2-Methylacetoacetyl-CoA. Propanoyl-CoA + Acetyl-CoA <=> CoA + 2-Methylacetoacetyl-CoA (R00927, EC 2.3.1.16). Catalysed by acetyl-CoA acyltransferase: fadA.
* Propanoyl-CoA <=> Enzyme N6-(S-propyldihydrolipoyl)lysine. Propanoyl-CoA + Enzyme N6-(dihydrolipoyl)lysine <=> CoA + Enzyme N6-(S-propyldihydrolipoyl)lysine (R10998, EC 2.3.1.168). Catalysed by 2-oxoisovalerate dehydrogenase E2 component (dihydrolipoyl transacylase): pdhC.
* L-Glutamate <=> L-Glutamine. L-Glutamine + H2O <=> L-Glutamate + Ammonia (R00256, EC 3.5.1.2, 6.3.5.5). Catalysed by glutaminase: glsA (LYB30171_01146); carbamoyl-phosphate synthase large subunit: carB; carbamoyl-phosphate synthase small subunit: carA.
* 2-Oxoglutaramate <=> 2-Oxoglutarate. 2-Oxoglutaramate + H2O <=> 2-Oxoglutarate + Ammonia (R00269, EC 3.5.1.3). Catalysed by omega-amidase: yafV (LYB30171_01516).
* L-Glutamate <=> (S)-1-Pyrroline-5-carboxylate. (S)-1-Pyrroline-5-carboxylate + NAD+ + 2 H2O <=> L-Glutamate + NADH + H+ (R00707, EC 1.2.1.88). Catalysed by RHH-type transcriptional regulator, proline utilization regulon repressor / proline dehydrogenase / delta 1-pyrroline-5-carboxylate dehydrogenase: putA.
* 2-Oxoglutarate <=> L-Glutamate. L-Glutamate + NAD+ + H2O <=> 2-Oxoglutarate + Ammonia + NADH + H+ (R00243, EC 1.4.1.2). Catalysed by glutamate dehydrogenase: gdh (LYB30171_01471).
* (4R)-4-Hydroxy-2-oxoglutarate <=> L-erythro-4-Hydroxyglutamate. L-erythro-4-Hydroxyglutamate + 2-Oxoglutarate <=> (4R)-4-Hydroxy-2-oxoglutarate + L-Glutamate (R05052, EC 2.6.1.1). Catalysed by aspartate aminotransferase: LYB30171_02038.
* L-erythro-4-Hydroxyglutamate <=> L-1-Pyrroline-3-hydroxy-5-carboxylate. L-1-Pyrroline-3-hydroxy-5-carboxylate + NAD+ + 2 H2O <=> L-erythro-4-Hydroxyglutamate + NADH + H+ (R04444, EC 1.2.1.88). Catalysed by RHH-type transcriptional regulator, proline utilization regulon repressor / proline dehydrogenase / delta 1-pyrroline-5-carboxylate dehydrogenase: putA.
* L-erythro-4-Hydroxyglutamate <=> L-1-Pyrroline-3-hydroxy-5-carboxylate. L-1-Pyrroline-3-hydroxy-5-carboxylate + NADP+ + 2 H2O <=> L-erythro-4-Hydroxyglutamate + NADPH + H+ (R04445, EC 1.2.1.88). Catalysed by RHH-type transcriptional regulator, proline utilization regulon repressor / proline dehydrogenase / delta 1-pyrroline-5-carboxylate dehydrogenase: putA.
* L-erythro-4-Hydroxyglutamate <=> L-4-Hydroxyglutamate semialdehyde. L-erythro-4-Hydroxyglutamate + NADH + H+ <=> L-4-Hydroxyglutamate semialdehyde + NAD+ + H2O (R05051, EC 1.2.1.88). Catalysed by RHH-type transcriptional regulator, proline utilization regulon repressor / proline dehydrogenase / delta 1-pyrroline-5-carboxylate dehydrogenase: putA.
* Glycine <=> L-2-Amino-3-oxobutanoic acid. Acetyl-CoA + Glycine <=> CoA + L-2-Amino-3-oxobutanoic acid (R00371, EC 2.3.1.29). Catalysed by glycine C-acetyltransferase: kbl (LYB30171_02022).
* L-Threonine <=> L-2-Amino-3-oxobutanoic acid. L-Threonine + NAD+ <=> L-2-Amino-3-oxobutanoic acid + NADH + H+ (R01465, EC 1.1.1.103). Catalysed by threonine 3-dehydrogenase: tdh (LYB30171_02021).
* Acetate <=> Acetyl adenylate. ATP + Acetate <=> Diphosphate + Acetyl adenylate (R00316, EC 6.2.1.1). Catalysed by acetyl-CoA synthetase: acsA.
* Acetyl adenylate <=> Acetyl-CoA. Acetyl adenylate + CoA <=> AMP + Acetyl-CoA (R00236, EC 6.2.1.1). Catalysed by acetyl-CoA synthetase: acsA.
* Acetaldehyde <=> Acetate. Acetaldehyde + NAD+ + H2O <=> Acetate + NADH + H+ (R00710, EC 1.2.1.3). Catalysed by aldehyde dehydrogenase (NAD+): aldH1.
* Acetyl phosphate <=> Acetate. Acetyl phosphate + H2O <=> Acetate + Orthophosphate (R00317, EC 3.6.1.7). Catalysed by acylphosphatase: acyP (LYB30171_02097).
* Pyruvate <=> Acetyl-CoA. Pyruvate + CoA + NAD+ <=> Acetyl-CoA + CO2 + NADH + H+ (R00209, EC 1.2.1.104). Catalysed by pyruvate dehydrogenase E1 component: aceE (LYB30171_00355); dihydrolipoyl dehydrogenase: sthA, lpd; pyruvate dehydrogenase E2 component (dihydrolipoyllysine-residue acetyltransferase): LYB30171_00423.
* Pyruvate <=> L-Cysteine. L-Cysteine + H2O <=> Hydrogen sulfide + Pyruvate + Ammonia (R00782, EC 4.4.1.1, 4.4.1.28). Catalysed by cystathionine gamma-lyase: metC; L-cysteine desulfidase: sbnA (LYB30171_00480).
* L-Cystine <=> Thiocysteine. L-Cystine + H2O <=> Pyruvate + Ammonia + Thiocysteine (R02408, EC 4.4.1.1). Catalysed by cystathionine gamma-lyase: metC.
* L-Cysteate <=> 3-Sulfopyruvate. L-Cysteate + 2-Oxoglutarate <=> 3-Sulfopyruvate + L-Glutamate (R02433, EC 2.6.1.1). Catalysed by aspartate aminotransferase: LYB30171_02038.
* D-Alanine <=> D-Alanyl-D-alanine. ATP + 2 D-Alanine <=> ADP + Orthophosphate + D-Alanyl-D-alanine (R01150, EC 6.3.2.4). Catalysed by D-alanine-D-alanine ligase: ddlB (LYB30171_02231).
* Pyruvate <=> Mercaptopyruvate. Mercaptopyruvate + Thioredoxin <=> Hydrogen sulfide + Pyruvate + Thioredoxin disulfide (R03105, EC 2.8.1.2). Catalysed by thiosulfate/3-mercaptopyruvate sulfurtransferase: sseB (LYB30171_01699).
* 3-Sulfinylpyruvate <=> 3-Sulfino-L-alanine. 3-Sulfino-L-alanine + 2-Oxoglutarate <=> 3-Sulfinylpyruvate + L-Glutamate (R02619, EC 2.6.1.1). Catalysed by aspartate aminotransferase: LYB30171_02038.
* Mercaptopyruvate <=> L-Cysteine. L-Cysteine + 2-Oxoglutarate <=> Mercaptopyruvate + Glutamate (R00896, EC 2.6.1.1). Catalysed by aspartate aminotransferase: LYB30171_02038.
* Phosphoenolpyruvate <=> Pyruvate. Nucleoside triphosphate + Pyruvate <=> NDP + Phosphoenolpyruvate (R02320, EC 2.7.1.40). Catalysed by pyruvate kinase: pykA.
* Oxaloacetate <=> L-Aspartate. L-Aspartate + H2O + Oxygen <=> Oxaloacetate + Ammonia + Hydrogen peroxide (R00357, EC 1.4.3.16). Catalysed by L-aspartate oxidase: LYB30171_00471.
* 2-Oxoglutarate <=> Succinyl-CoA. 2-Oxoglutarate + CoA + NAD+ <=> Succinyl-CoA + CO2 + NADH + H+ (R08549, EC 1.2.1.105). Catalysed by 2-oxoglutarate dehydrogenase E1 component: sucA; dihydrolipoyl dehydrogenase: sthA, lpd; 2-oxoglutarate dehydrogenase E2 component (dihydrolipoamide succinyltransferase): sucB.
* D-Glutamate <=> D-Glutamine. D-Glutamine + H2O <=> D-Glutamate + Ammonia (R01579, EC 3.5.1.2). Catalysed by glutaminase: glsA.
* 5'-Methylthioadenosine <=> 5'-S-Methyl-5'-thioinosine. 5'-Methylthioadenosine + H2O <=> 5'-S-Methyl-5'-thioinosine + Ammonia (R09660, EC 3.5.4.31). Catalysed by 5-methylthioadenosine/S-adenosylhomocysteine deaminase: mtaD (LYB30171_01040).
* 5'-S-Methyl-5'-thioinosine <=> S-Methyl-5-thio-D-ribose 1-phosphate. 5'-S-Methyl-5'-thioinosine + Orthophosphate <=> Hypoxanthine + S-Methyl-5-thio-D-ribose 1-phosphate (R09668, EC 2.4.2.44). Catalysed by 5'-methylthioinosine phosphorylase: LYB30171_01001.
* 2-Methylprop-2-enoyl-CoA <=> (S)-3-Hydroxyisobutyryl-CoA. 2-Methylprop-2-enoyl-CoA + H2O <=> (S)-3-Hydroxyisobutyryl-CoA (R04224, EC 4.2.1.17). Catalysed by 3-hydroxyacyl-CoA dehydrogenase / enoyl-CoA hydratase / 3-hydroxybutyryl-CoA epimerase: fadJ_1.
* (S)-Methylmalonate semialdehyde <=> Methylmalonate. (S)-Methylmalonate semialdehyde + NAD+ + H2O <=> Methylmalonate + NADH + H+ (R03869, EC 1.2.1.3). Catalysed by aldehyde dehydrogenase (NAD+): aldH1.
* 2-Methylpropanoyl-CoA <=> [Dihydrolipoyllysine-residue (2-methylpropanoyl)transferase] S-(2-methylpropanoyl)dihydrolipoyllysine. 2-Methylpropanoyl-CoA + Enzyme N6-(dihydrolipoyl)lysine <=> CoA + [Dihydrolipoyllysine-residue (2-methylpropanoyl)transferase] S-(2-methylpropanoyl)dihydrolipoyllysine (R02662, EC 2.3.1.168). Catalysed by 2-oxoisovalerate dehydrogenase E2 component (dihydrolipoyl transacylase): pdhC.
* (9Z,12Z,15Z)-Octadecatrienoic acid <=> Phosphatidylcholine. Phosphatidylcholine + H2O <=> 1-Acyl-sn-glycero-3-phosphocholine + (9Z,12Z,15Z)-Octadecatrienoic acid (R07859, EC 3.1.1.4). Catalysed by phospholipase A1/A2: LYB30171_01250.
* (9Z,12Z,15Z)-Octadecatrienoic acid <=> Phosphatidylcholine. Phosphatidylcholine + H2O <=> 2-Acyl-sn-glycero-3-phosphocholine + (9Z,12Z,15Z)-Octadecatrienoic acid (R07860, EC 3.1.1.32). Catalysed by phospholipase A1/A2: LYB30171_01250.
* D-Phenylalanine <=> Phenylpyruvate. D-Phenylalanine + H2O + Quinone <=> Phenylpyruvate + Ammonia + Hydroquinone (R01374, EC 1.4.5.1). Catalysed by D-amino-acid dehydrogenase: dadA (LYB30171_01956).
* Phenylpyruvate <=> 2-Hydroxyphenylacetate. Phenylpyruvate + Oxygen <=> 2-Hydroxyphenylacetate + CO2 (R01372, EC 1.13.11.27). Catalysed by 4-hydroxyphenylpyruvate dioxygenase: hpd.
* 3-Fumarylpyruvate <=> Fumarate + Pyruvate. 3-Fumarylpyruvate + H2O <=> Fumarate + Pyruvate (R01085, EC 3.7.1.20). Catalysed by fumarylpyruvate hydrolase: ycgM (LYB30171_00703).
* L-Phenylalanine <=> L-Tyrosine. Tetrahydrobiopterin + L-Phenylalanine + Oxygen <=> Dihydrobiopterin + L-Tyrosine + H2O (R01795, EC 1.14.16.1). Catalysed by phenylalanine-4-hydroxylase: phhA (LYB30171_02578).
* Itaconate <=> Itaconyl-CoA. ATP + Itaconate + CoA <=> ADP + Orthophosphate + Itaconyl-CoA (R02404, EC 6.2.1.5). Catalysed by succinyl-CoA synthetase alpha subunit: sucD; succinyl-CoA synthetase beta subunit: sucC.
* 2-Aminomuconate <=> gamma-Oxalocrotonate. 2-Aminomuconate + H2O <=> gamma-Oxalocrotonate + Ammonia (R03887, EC 3.5.99.5). Catalysed by 2-aminomuconate deaminase: amnD (LYB30171_01461).
* D-Fructose 6-phosphate <=> D-Fructose 1,6-bisphosphate. Diphosphate + D-Fructose 6-phosphate <=> Orthophosphate + D-Fructose 1,6-bisphosphate (R00764, EC 2.7.1.90). Catalysed by ATP-dependent phosphofructokinase / diphosphate-dependent phosphofructokinase: pfp.
* GTP <=> GMP. GTP + H2O <=> GMP + Diphosphate (R00426, EC 3.6.1.9). Catalysed by nucleoside triphosphate diphosphatase: mazG.
* GTP <=> Guanosine 3'-diphosphate 5'-triphosphate. ATP + GTP <=> AMP + Guanosine 3'-diphosphate 5'-triphosphate (R00429, EC 2.7.6.5). Catalysed by GTP pyrophosphokinase: relA (LYB30171_02174); GTP diphosphokinase / guanosine-3',5'-bis(diphosphate) 3'-diphosphatase: spoT (LYB30171_00595).
* Guanosine 3'-diphosphate 5'-triphosphate <=> Guanosine 3',5'-bis(diphosphate). Guanosine 3'-diphosphate 5'-triphosphate + H2O <=> Guanosine 3',5'-bis(diphosphate) + Orthophosphate (R03409, EC 3.6.1.11, 3.6.1.40). Catalysed by exopolyphosphatase / guanosine-5'-triphosphate,3'-diphosphate pyrophosphatase: ppx (LYB30171_01835).
* Guanosine 3',5'-bis(diphosphate) <=> GDP. Guanosine 3',5'-bis(diphosphate) + H2O <=> GDP + Diphosphate (R00336, EC 3.1.7.2). Catalysed by GTP diphosphokinase / guanosine-3',5'-bis(diphosphate) 3'-diphosphatase: spoT.
* GDP <=> GTP. GTP + Pyruvate <=> GDP + Phosphoenolpyruvate (R00430, EC 2.7.1.40). Catalysed by pyruvate kinase: pykA.
* Guanine <=> GMP. GMP + Diphosphate <=> Guanine + 5-Phospho-alpha-D-ribose 1-diphosphate (R01229, EC 2.4.2.8). Catalysed by hypoxanthine phosphoribosyltransferase: hpt (LYB30171_01000).
* Xanthine <=> Xanthosine 5'-phosphate. Xanthosine 5'-phosphate + Diphosphate <=> Xanthine + 5-Phospho-alpha-D-ribose 1-diphosphate (R02142, EC 2.4.2.8). Catalysed by hypoxanthine phosphoribosyltransferase: hpt.
* Xanthosine 5'-phosphate <=> Xanthosine. Xanthosine 5'-phosphate + H2O <=> Xanthosine + Orthophosphate (R02719, EC 3.1.3.5). Catalysed by 5'-nucleotidase: LYB30171_01469; 5'/3'-nucleotidase: surE.
* dGTP <=> dGMP. dGTP + H2O <=> dGMP + Diphosphate (R01855, EC 3.6.1.-). Catalysed by XTP/dITP diphosphohydrolase: rdgB (LYB30171_00590).
* Deoxyguanosine <=> dGMP. dGMP + H2O <=> Deoxyguanosine + Orthophosphate (R01968, EC 3.1.3.5). Catalysed by 5'-nucleotidase: LYB30171_01469; 5'/3'-nucleotidase: surE.
* Dihydrofolate <=> Folate. Dihydrofolate + NAD+ <=> Folate + NADH + H+ (R02235, EC 1.5.1.3). Catalysed by dihydrofolate reductase: dhfrIII.
* Folate <=> Tetrahydrofolate. Tetrahydrofolate + 2 NAD+ <=> Folate + 2 NADH + 2 H+ (R00937, EC 1.5.1.3). Catalysed by dihydrofolate reductase: dhfrIII.
* Folinic acid <=> 5,10-Methenyltetrahydrofolate. ATP + Folinic acid + H+ <=> ADP + Orthophosphate + 5,10-Methenyltetrahydrofolate (R02301, EC 6.3.3.2). Catalysed by 5-formyltetrahydrofolate cyclo-ligase: LYB30171_00578.
* Tetrahydrofolate <=> 10-Formyltetrahydrofolate. L-Methionyl-tRNA + 10-Formyltetrahydrofolate <=> Tetrahydrofolate + N-Formylmethionyl-tRNA (R03940, EC 2.1.2.9). Catalysed by methionyl-tRNA formyltransferase: fmt (LYB30171_00249).
* Tetrahydrofolate <=> 5,10-Methenyltetrahydrofolate. 5'-Phosphoribosylglycinamide + 5,10-Methenyltetrahydrofolate + H2O <=> 5'-Phosphoribosyl-N-formylglycinamide + Tetrahydrofolate (R04326, EC 2.1.2.2). Catalysed by phosphoribosylglycinamide formyltransferase 1: purN.
* Folate <=> Tetrahydrofolate. Tetrahydrofolate + 2 NADP+ <=> Folate + 2 NADPH + 2 H+ (R00940, EC 1.5.1.3). Catalysed by dihydrofolate reductase: dhfrIII.
* Dihydrofolate <=> Folate. Dihydrofolate + NADP+ <=> Folate + NADPH + H+ (R02236, EC 1.5.1.3). Catalysed by dihydrofolate reductase: dhfrIII.
* Thiosulfate <=> Sulfite. Thiosulfate + Cyanide ion <=> Sulfite + Thiocyanate (R01931, EC 2.8.1.1). Catalysed by thiosulfate/3-mercaptopyruvate sulfurtransferase: sseB.
* P1,P4-Bis(5'-adenosyl)tetraphosphate <=> ADP. P1,P4-Bis(5'-adenosyl)tetraphosphate + H2O <=> 2 ADP (R00125, EC 3.6.1.41). Catalysed by bis(5'-nucleosyl)-tetraphosphatase (symmetrical): apaH (LYB30171_02139).
* AMP <=> Adenine. AMP + H2O <=> Adenine + D-Ribose 5-phosphate (R00182, EC 3.2.2.4). Catalysed by pyrimidine/purine-5'-nucleotide nucleosidase: ppnN (LYB30171_00894).
* AMP <=> Adenosine. ATP + Adenosine <=> ADP + AMP (R00185, EC 2.7.1.20). Catalysed by adenosine kinase: adoK (LYB30171_02413).
* Adenosine <=> Adenine. Adenosine + Orthophosphate <=> Adenine + alpha-D-Ribose 1-phosphate (R01561, EC 2.4.2.1). Catalysed by purine-nucleoside/S-methyl-5'-thioadenosine phosphorylase / adenosine deaminase: yfiH.
* ATP <=> AMP. ATP + H2O <=> AMP + Diphosphate (R00087, EC 3.6.1.9). Catalysed by nucleoside triphosphate diphosphatase: mazG.
* dATP <=> dADP. dATP + Pyruvate <=> dADP + Phosphoenolpyruvate (R01138, EC 2.7.1.40). Catalysed by pyruvate kinase: pykA.
* dADP <=> dAMP. ATP + dAMP <=> ADP + dADP (R01547, EC 2.7.4.3). Catalysed by adenylate kinase: adk.
* dAMP <=> Deoxyadenosine. dAMP + H2O <=> Deoxyadenosine + Orthophosphate (R02088, EC 3.1.3.5). Catalysed by 5'-nucleotidase: LYB30171_01469; 5'/3'-nucleotidase: surE.
* L-Methionine <=> L-Methionine S-oxide. L-Methionine + Thioredoxin disulfide + H2O <=> L-Methionine S-oxide + Thioredoxin (R02025, EC 1.8.4.14). Catalysed by L-methionine (R)-S-oxide reductase: msrC (LYB30171_00442).
* Cob(I)yrinate a,c diamide <=> Adenosyl cobyrinate a,c diamide. Cob(I)yrinate a,c diamide + ATP <=> Adenosyl cobyrinate a,c diamide + Triphosphate (R05220, EC 2.5.1.17). Catalysed by cob(I)alamin adenosyltransferase: cobO.
* IMP <=> Hypoxanthine. IMP + Diphosphate <=> Hypoxanthine + 5-Phospho-alpha-D-ribose 1-diphosphate (R01132, EC 2.4.2.8). Catalysed by hypoxanthine phosphoribosyltransferase: hpt.
* Dimethylallyl diphosphate <=> tRNA containing 6-isopentenyladenosine. Dimethylallyl diphosphate + tRNA adenine <=> Diphosphate + tRNA containing 6-isopentenyladenosine (R01122, EC 2.5.1.75). Catalysed by tRNA dimethylallyltransferase: miaA (LYB30171_01931).
* 3-Methyl-2-oxobutanoic acid <=> L-Valine. L-Valine + Pyruvate <=> 3-Methyl-2-oxobutanoic acid + L-Alanine (R01215, EC 2.6.1.66). Catalysed by alanine-synthesizing transaminase: alaA.
* 3-Methyl-2-oxobutanoic acid <=> L-Valine. L-Valine + H2O + NAD+ <=> 3-Methyl-2-oxobutanoic acid + Ammonia + NADH + H+ (R01434, EC 1.4.1.9). Catalysed by leucine dehydrogenase: ldh (LYB30171_01093).
* 3-Methyl-2-oxobutanoic acid <=> [Dihydrolipoyllysine-residue (2-methylpropanoyl)transferase] S-(2-methylpropanoyl)dihydrolipoyllysine. 3-Methyl-2-oxobutanoic acid + Enzyme N6-(lipoyl)lysine <=> [Dihydrolipoyllysine-residue (2-methylpropanoyl)transferase] S-(2-methylpropanoyl)dihydrolipoyllysine + CO2 (R01701, EC 1.2.4.4). Catalysed by 2-oxoisovalerate dehydrogenase E1 component subunit alpha: pdhA; 2-oxoisovalerate dehydrogenase E1 component subunit beta: pdhB; 2-oxoisovalerate dehydrogenase E1 component: dxs_2.
* 2-Oxobutanoate <=> 2-(alpha-Hydroxypropyl)thiamine diphosphate. 2-Oxobutanoate + Thiamin diphosphate <=> 2-(alpha-Hydroxypropyl)thiamine diphosphate + CO2 (R10996, EC 1.2.4.4). Catalysed by 2-oxoisovalerate dehydrogenase E1 component subunit alpha: pdhA; 2-oxoisovalerate dehydrogenase E1 component subunit beta: pdhB; 2-oxoisovalerate dehydrogenase E1 component: dxs_2.
* 2-(alpha-Hydroxypropyl)thiamine diphosphate <=> Enzyme N6-(S-propyldihydrolipoyl)lysine. 2-(alpha-Hydroxypropyl)thiamine diphosphate + Enzyme N6-(lipoyl)lysine <=> Enzyme N6-(S-propyldihydrolipoyl)lysine + Thiamin diphosphate (R10997, EC 1.2.4.4). Catalysed by 2-oxoisovalerate dehydrogenase E1 component subunit alpha: pdhA; 2-oxoisovalerate dehydrogenase E1 component subunit beta: pdhB; 2-oxoisovalerate dehydrogenase E1 component: dxs_2.
* (S)-3-Methyl-2-oxopentanoic acid <=> L-Isoleucine. L-Isoleucine + NAD+ + H2O <=> (S)-3-Methyl-2-oxopentanoic acid + Ammonia + NADH + H+ (R02196, EC 1.4.1.9). Catalysed by leucine dehydrogenase: ldh.
* (S)-3-Methyl-2-oxopentanoic acid <=> [Dihydrolipoyllysine-residue (2-methylpropanoyl)transferase] S-(2-methylbutanoyl)dihydrolipoyllysine. (S)-3-Methyl-2-oxopentanoic acid + Enzyme N6-(lipoyl)lysine <=> [Dihydrolipoyllysine-residue (2-methylpropanoyl)transferase] S-(2-methylbutanoyl)dihydrolipoyllysine + CO2 (R04225, EC 1.2.4.4). Catalysed by 2-oxoisovalerate dehydrogenase E1 component subunit alpha: pdhA; 2-oxoisovalerate dehydrogenase E1 component subunit beta: pdhB; 2-oxoisovalerate dehydrogenase E1 component: dxs_2.
* (S)-2-Methylbutanoyl-CoA <=> [Dihydrolipoyllysine-residue (2-methylpropanoyl)transferase] S-(2-methylbutanoyl)dihydrolipoyllysine. (S)-2-Methylbutanoyl-CoA + Enzyme N6-(dihydrolipoyl)lysine <=> CoA + [Dihydrolipoyllysine-residue (2-methylpropanoyl)transferase] S-(2-methylbutanoyl)dihydrolipoyllysine (R03174, EC 2.3.1.168). Catalysed by 2-oxoisovalerate dehydrogenase E2 component (dihydrolipoyl transacylase): pdhC.
* D-Fructose 1-phosphate <=> Glycerone phosphate. D-Fructose 1-phosphate <=> Glycerone phosphate + D-Glyceraldehyde (R02568, EC 4.1.2.13). Catalysed by fructose-bisphosphate aldolase, class I: fda.
* D-Mannose <=> D-Mannose 6-phosphate. Protein N(pi)-phospho-L-histidine + D-Mannose <=> Protein histidine + D-Mannose 6-phosphate (R02630, EC 2.7.1.191). Catalysed by mannose PTS system EIIA component: LYB30171_00809.
* beta-D-Glucose <=> beta-D-Glucose 6-phosphate. ATP + beta-D-Glucose <=> ADP + beta-D-Glucose 6-phosphate (R01600, EC 2.7.1.2). Catalysed by glucokinase: glk.
* CTP <=> CMP. CTP + H2O <=> CMP + Diphosphate (R00515, EC 3.6.1.9, 3.6.1.-). Catalysed by nucleoside triphosphate diphosphatase: mazG; nucleoside triphosphate pyrophosphatase: yhdE (LYB30171_01785).
* CMP <=> Cytosine. CMP + H2O <=> Cytosine + D-Ribose 5-phosphate (R00510, EC 3.2.2.10). Catalysed by pyrimidine/purine-5'-nucleotide nucleosidase: ppnN.
* CMP <=> Cytidine. CMP + H2O <=> Cytidine + Orthophosphate (R00511, EC 3.1.3.5). Catalysed by 5'-nucleotidase: LYB30171_01469; 5'/3'-nucleotidase: surE.
* CDP <=> CMP. ATP + CMP <=> ADP + CDP (R00512, EC 2.7.4.25). Catalysed by CMP/dCMP kinase: cmk (LYB30171_01322).
* dCTP <=> dUTP. dCTP + H2O <=> dUTP + Ammonia (R02325, EC 3.5.4.13). Catalysed by dCTP deaminase: dcd (LYB30171_01592).
* dUDP <=> dUMP. ATP + dUMP <=> ADP + dUDP (R02098, EC 2.7.4.9). Catalysed by dTMP kinase: tmk.
* L-Serine <=> Dehydroalanine. L-Serine <=> Dehydroalanine + H2O (R00590, EC 4.3.1.17). Catalysed by L-serine dehydratase: sdaA.
* L-Serine <=> L-Cysteine. L-Serine + Hydrogen sulfide <=> L-Cysteine + H2O (R00891, EC 4.2.1.22). Catalysed by cystathionine beta-synthase: cbs.
* L-Serine <=> 5,10-Methylenetetrahydromethanopterin. L-Serine + 5,6,7,8-Tetrahydromethanopterin <=> 5,10-Methylenetetrahydromethanopterin + Glycine + H2O (R09099, EC 2.1.2.1). Catalysed by glycine hydroxymethyltransferase: glyA.
* N-Acetyl-D-glucosamine <=> N-Acetyl-alpha-D-glucosamine 1-phosphate. N-Acetyl-D-glucosamine + ATP <=> N-Acetyl-alpha-D-glucosamine 1-phosphate + ADP (R08968, EC 2.7.1.162, 2.7.1.-). Catalysed by N-acetylmuramate 1-kinase: amgK.
* Chitobiose <=> N-Acetyl-D-glucosamine. Chitobiose + H2O <=> 2 N-Acetyl-D-glucosamine (R00022, EC 3.2.1.52). Catalysed by beta-N-acetylhexosaminidase: nagZ (LYB30171_00999).
* Uroporphyrinogen I <=> Coproporphyrinogen I. Uroporphyrinogen I <=> Coproporphyrinogen I + 4 CO2 (R04972, EC 4.1.1.37). Catalysed by uroporphyrinogen decarboxylase: hemE.
* Heme <=> Heme O. Heme + H2O + trans,trans-Farnesyl diphosphate <=> Heme O + Diphosphate (R07411, EC 2.5.1.141). Catalysed by heme o synthase: ctaB (LYB30171_02442).
* Heme O <=> Heme A. Heme O + H2O + 2 Acceptor <=> Heme A + 2 Reduced acceptor (R07412, EC 1.17.99.9). Catalysed by heme a synthase: ctaA (LYB30171_02443).
* Hydroxyproline <=> L-1-Pyrroline-3-hydroxy-5-carboxylate. Hydroxyproline + NAD+ <=> L-1-Pyrroline-3-hydroxy-5-carboxylate + NADH + H+ (R03291, EC 1.5.1.2). Catalysed by pyrroline-5-carboxylate reductase: proC.
* Hydroxyproline <=> L-1-Pyrroline-3-hydroxy-5-carboxylate. Hydroxyproline + NADP+ <=> L-1-Pyrroline-3-hydroxy-5-carboxylate + NADPH + H+ (R03293, EC 1.5.1.2). Catalysed by pyrroline-5-carboxylate reductase: proC.
* alpha-D-Ribose 1-phosphate <=> D-Ribose 5-phosphate (R01057, EC 5.4.2.2). Catalysed by phosphomannomutase / phosphoglucomutase: glmM_2.
* UMP <=> UTP. UTP + H2O <=> UMP + Diphosphate (R00662, EC 3.6.1.9, 3.6.1.-). Catalysed by nucleoside triphosphate diphosphatase: mazG; nucleoside triphosphate pyrophosphatase: yhdE.
* UMP <=> Uridine. UMP + H2O <=> Uridine + Orthophosphate (R00963, EC 3.1.3.5). Catalysed by 5'-nucleotidase: LYB30171_01469; 5'/3'-nucleotidase: surE.
* UMP <=> Uracil. UMP + H2O <=> Uracil + D-Ribose 5-phosphate (R12955, EC 3.2.2.10). Catalysed by pyrimidine/purine-5'-nucleotide nucleosidase: ppnN.
* Riboflavin <=> FMN. FMN + H2O <=> Riboflavin + Orthophosphate (R00548, EC 3.1.3.102). Catalysed by FMN hydrolase / 5-amino-6-(5-phospho-D-ribitylamino)uracil phosphatase: yigB.
* Thiamin diphosphate <=> Thiamin monophosphate. Thiamin diphosphate + H2O <=> Thiamin monophosphate + Orthophosphate (R00615, EC 3.6.1.-). Catalysed by ribosome biogenesis GTPase / thiamine phosphate phosphatase: rsgA.
* Thiamin diphosphate <=> Thiamin triphosphate. Thiamin diphosphate + ADP <=> Thiamin triphosphate + AMP (R11319, EC 2.7.4.3). Catalysed by adenylate kinase: adk.
* Inositol 1-phosphate <=> myo-Inositol. Inositol 1-phosphate + H2O <=> myo-Inositol + Orthophosphate (R01185, EC 3.1.3.25). Catalysed by myo-inositol-1(or 4)-monophosphatase: suhB.
* Menaquinone <=> Menaquinol. Menaquinone + H+ + NADH <=> Menaquinol + NAD+ (R02964, EC 1.6.5.2). Catalysed by NAD(P)H dehydrogenase (quinone): LYB30171_02100.
* 2-Polyprenyl-6-methoxyphenol <=> 2-Polyprenyl-6-methoxy-1,4-benzoquinone. 2-Polyprenyl-6-methoxyphenol + Oxygen <=> 2-Polyprenyl-6-methoxy-1,4-benzoquinone + H2O (R08773, EC 1.14.13.-). Catalysed by 2-octaprenyl-6-methoxyphenol hydroxylase: ubiH.
* 2-Polyprenyl-6-methoxy-1,4-benzoquinone <=> 2-Polyprenyl-3-methyl-6-methoxy-1,4-benzoquinone. 2-Polyprenyl-6-methoxy-1,4-benzoquinone + S-Adenosyl-L-methionine <=> 2-Polyprenyl-3-methyl-6-methoxy-1,4-benzoquinone + S-Adenosyl-L-homocysteine (R08774). Catalysed by demethylmenaquinone methyltransferase / 2-methoxy-6-polyprenyl-1,4-benzoquinol methylase: ubiE.
* 2-Polyprenyl-3-methyl-6-methoxy-1,4-benzoquinone <=> 2-Polyprenyl-3-methyl-5-hydroxy-6-methoxy-1,4-benzoquinone. 2-Polyprenyl-3-methyl-6-methoxy-1,4-benzoquinone + Reduced acceptor + Oxygen <=> 2-Polyprenyl-3-methyl-5-hydroxy-6-methoxy-1,4-benzoquinone + Acceptor + H2O (R08775, EC 1.14.13.-). Catalysed by 3-demethoxyubiquinol 3-hydroxylase: ubiI; 3-demethoxyubiquinol 3-hydroxylase: coq7.
* Links Ubiquinol and Ubiquinone. 2 Ubiquinol + Oxygen + 4 H+ <=> 2 Ubiquinone + 2 H2O + 4 H+ (R11325, EC 7.1.1.7). Catalysed by cytochrome bd ubiquinol oxidase subunit I: appC (LYB30171_00345); cytochrome bd ubiquinol oxidase subunit II: cydB (LYB30171_00344).
* meso-2,6-Diaminoheptanedioate <=> UDP-N-acetylmuramoyl-L-alanyl-gamma-D-glutamyl-meso-2,6-diaminopimelate. ATP + UDP-N-acetylmuramoyl-L-alanyl-D-glutamate + meso-2,6-Diaminoheptanedioate <=> ADP + Orthophosphate + UDP-N-acetylmuramoyl-L-alanyl-gamma-D-glutamyl-meso-2,6-diaminopimelate (R02788, EC 6.3.2.13). Catalysed by UDP-N-acetylmuramoyl-L-alanyl-D-glutamate--2,6-diaminopimelate ligase: murE (LYB30171_02237).
* UDP-N-acetylmuramoyl-L-alanyl-gamma-D-glutamyl-meso-2,6-diaminopimelate <=> UDP-N-acetylmuramoyl-L-alanyl-D-glutamyl-6-carboxy-L-lysyl-D-alanyl-D-alanine. ATP + UDP-N-acetylmuramoyl-L-alanyl-gamma-D-glutamyl-meso-2,6-diaminopimelate + D-Alanyl-D-alanine <=> ADP + Orthophosphate + UDP-N-acetylmuramoyl-L-alanyl-D-glutamyl-6-carboxy-L-lysyl-D-alanyl-D-alanine (R04617, EC 6.3.2.10). Catalysed by UDP-N-acetylmuramoyl-tripeptide--D-alanyl-D-alanine ligase: murF (LYB30171_02236).
* UDP-N-acetylmuramoyl-L-alanyl-D-glutamyl-6-carboxy-L-lysyl-D-alanyl-D-alanine <=> Undecaprenyl-diphospho-N-acetylmuramoyl-L-alanyl-D-glutamyl-meso-2,6-diaminopimeloyl-D-alanyl-D-alanine. UDP-N-acetylmuramoyl-L-alanyl-D-glutamyl-6-carboxy-L-lysyl-D-alanyl-D-alanine + di-trans,poly-cis-Undecaprenyl phosphate <=> UMP + Undecaprenyl-diphospho-N-acetylmuramoyl-L-alanyl-D-glutamyl-meso-2,6-diaminopimeloyl-D-alanyl-D-alanine (R05630, EC 2.7.8.13). Catalysed by phospho-N-acetylmuramoyl-pentapeptide-transferase: mraY (LYB30171_02235).
* Undecaprenyl-diphospho-N-acetylmuramoyl-L-alanyl-D-glutamyl-meso-2,6-diaminopimeloyl-D-alanyl-D-alanine <=> Undecaprenyl-diphospho-N-acetylmuramoyl-(N-acetylglucosamine)-L-alanyl-D-glutamyl-meso-2,6-diaminopimeloyl-D-alanyl-D-alanine. Undecaprenyl-diphospho-N-acetylmuramoyl-L-alanyl-D-glutamyl-meso-2,6-diaminopimeloyl-D-alanyl-D-alanine + UDP-N-acetyl-alpha-D-glucosamine <=> Undecaprenyl-diphospho-N-acetylmuramoyl-(N-acetylglucosamine)-L-alanyl-D-glutamyl-meso-2,6-diaminopimeloyl-D-alanyl-D-alanine + UDP (R05032, EC 2.4.1.227). Catalysed by UDP-N-acetylglucosamine--N-acetylmuramyl-(pentapeptide) pyrophosphoryl-undecaprenol N-acetylglucosamine transferase: murG (LYB30171_02233).
* UDP-glucose <=> D-Glucose 1-phosphate. UDP-glucose + H2O <=> UMP + D-Glucose 1-phosphate (R00287, EC 3.6.1.9). Catalysed by nucleoside triphosphate diphosphatase: mazG.
* Sucrose <=> D-Glucose + D-Fructose. Sucrose + H2O <=> D-Fructose + D-Glucose (R00801, EC 3.2.1.20). Catalysed by alpha-glucosidase: susB (LYB30171_00178), malL (LYB30171_00180).
* UDP-glucose <=> alpha,alpha'-Trehalose 6-phosphate. UDP-glucose + alpha-D-Glucose 6-phosphate <=> UDP + alpha,alpha'-Trehalose 6-phosphate (R02737, EC 2.4.1.15). Catalysed by trehalose 6-phosphate synthase: otsA (LYB30171_02207).
* alpha,alpha'-Trehalose 6-phosphate <=> alpha,alpha-Trehalose. alpha,alpha'-Trehalose 6-phosphate + H2O <=> alpha,alpha-Trehalose + Orthophosphate (R02778, EC 3.1.3.12). Catalysed by trehalose 6-phosphate phosphatase: otsB (LYB30171_02205).
* D-Glucuronolactone <=> D-Glucarate. D-Glucuronolactone + NAD+ + 2 H2O <=> D-Glucarate + NADH + H+ (R02957, EC 1.2.1.3). Catalysed by aldehyde dehydrogenase (NAD+): aldH1.
* O-Succinyl-L-homoserine <=> 2-Oxobutanoate. O-Succinyl-L-homoserine + H2O <=> 2-Oxobutanoate + Succinate + Ammonia (R00999, EC 2.5.1.48). Catalysed by cystathionine gamma-synthase: metB.
* O-Succinyl-L-homoserine <=> L-Homocysteine. O-Succinyl-L-homoserine + Hydrogen sulfide <=> L-Homocysteine + Succinate (R01288, EC 2.5.1.48). Catalysed by cystathionine gamma-synthase: metB.
* Indole-3-acetaldehyde <=> Indole-3-acetate. Indole-3-acetaldehyde + NAD+ + H2O <=> Indole-3-acetate + NADH + H+ (R02678, EC 1.2.1.3). Catalysed by aldehyde dehydrogenase (NAD+): aldH1.
* L-Formylkynurenine <=> Formylanthranilate. L-Formylkynurenine + H2O <=> Formylanthranilate + L-Alanine (R03936, EC 3.7.1.3). Catalysed by kynureninase: kynU.
* Anthranilate <=> L-Kynurenine. L-Kynurenine + H2O <=> Anthranilate + L-Alanine (R00987, EC 3.7.1.3). Catalysed by kynureninase: kynU.
* 3-Hydroxyanthranilate <=> Cinnavalininate. 2 3-Hydroxyanthranilate + 4 Oxygen <=> Cinnavalininate + 2 Superoxide + 2 Hydrogen peroxide + 2 H+ (R02670, EC 1.11.1.6). Catalysed by catalase: srpA (LYB30171_00175), katA (LYB30171_00933), katE (LYB30171_01210).
* Nicotinate D-ribonucleotide <=> Deamino-NAD+. Deamino-NAD+ + H2O <=> AMP + Nicotinate D-ribonucleotide (R03004, EC 3.6.1.22, 3.6.1.9). Catalysed by NAD+ diphosphatase: nudC (LYB30171_00508); nucleoside triphosphate diphosphatase: mazG.
* Nicotinate D-ribonucleotide <=> Nicotinate D-ribonucleoside. Nicotinate D-ribonucleotide + H2O <=> Nicotinate D-ribonucleoside + Orthophosphate (R03346, EC 3.1.3.5). Catalysed by 5'-nucleotidase: LYB30171_01469; 5'/3'-nucleotidase: surE.
* NAD+ <=> NADP+. ATP + NAD+ <=> ADP + NADP+ (R00104, EC 2.7.1.23). Catalysed by NAD+ kinase: nadK (LYB30171_01470).
* NAD+ <=> NADP+. NADPH + NAD+ + H+ <=> NADP+ + NADH + H+ (R13176, EC 7.1.1.1). Catalysed by proton-translocating NAD(P)+ transhydrogenase subunit alpha: LYB30171_02108, pntAA (LYB30171_02112); proton-translocating NAD(P)+ transhydrogenase subunit beta: pntB (LYB30171_02107).
* dGDP <=> dGTP. dGTP + Pyruvate <=> dGDP + Phosphoenolpyruvate (R01858, EC 2.7.1.40). Catalysed by pyruvate kinase: pykA.
* dGDP <=> dGMP. ATP + dGMP <=> ADP + dGDP (R02090, EC 2.7.4.8). Catalysed by guanylate kinase: gmk.
* dCDP <=> dCMP. ATP + dCMP <=> ADP + dCDP (R01665, EC 2.7.4.25). Catalysed by CMP/dCMP kinase: cmk.
* 4-Methyl-2-oxopentanoate <=> L-Leucine. L-Leucine + H2O + NAD+ <=> 4-Methyl-2-oxopentanoate + Ammonia + NADH + H+ (R01088, EC 1.4.1.9). Catalysed by leucine dehydrogenase: ldh.
* Links Enzyme N6-(lipoyl)lysine + 4-Methyl-2-oxopentanoate and [Dihydrolipoyllysine-residue (2-methylpropanoyl)transferase] S-(3-methylbutanoyl)dihydrolipoyllysine. 4-Methyl-2-oxopentanoate + Enzyme N6-(lipoyl)lysine <=> [Dihydrolipoyllysine-residue (2-methylpropanoyl)transferase] S-(3-methylbutanoyl)dihydrolipoyllysine + CO2 (R01702, EC 1.2.4.4). Catalysed by 2-oxoisovalerate dehydrogenase E1 component subunit alpha: pdhA; 2-oxoisovalerate dehydrogenase E1 component subunit beta: pdhB; 2-oxoisovalerate dehydrogenase E1 component: dxs_2.
* L-Alanine <=> Pyruvate. L-Alanine + NAD+ + H2O <=> Pyruvate + Ammonia + NADH + H+ (R00396, EC 1.4.1.1). Catalysed by alanine dehydrogenase: ald (LYB30171_01399).
* L-Alanine <=> D-Alanine (R00401, EC 5.1.1.1). Catalysed by alanine racemase: alr1 (LYB30171_01446).
* Indole <=> L-Tryptophan. L-Serine + Indole <=> L-Tryptophan + H2O (R00674, EC 4.2.1.20). Catalysed by tryptophan synthase alpha chain: trpA; tryptophan synthase beta chain: trpB.
* Pyridoxal phosphate <=> Pyridoxamine phosphate. Pyridoxamine phosphate + H2O + Oxygen <=> Pyridoxal phosphate + Ammonia + Hydrogen peroxide (R00277, EC 1.4.3.5). Catalysed by pyridoxamine 5'-phosphate oxidase: pdxH.
* D-Glucono-1,5-lactone <=> D-Glucose. D-Glucose + Ubiquinone <=> D-Glucono-1,5-lactone + Ubiquinol (R06620, EC 1.1.5.2). Catalysed by quinoprotein glucose dehydrogenase: sldA (LYB30171_01981).

Name of this pathway: Metabolic pathways - Novilysobacter luteus
KEGG pathway llz01100
